Pathway: Sulfur cycle - Methanoculleus bourgensis MS2
KEGG pathway mbg01320
Organism: Methanoculleus bourgensis MS2 (Prokaryotes > Archaea > Methanobacteriota > Methanoculleus)
Projected from a reference pathway through KEGG orthologs, so not all of it need apply to this organism.
Class: Pathway map

Reactions
* 3'-Phosphoadenylyl sulfate => Sulfite. Thioredoxin + 3'-Phosphoadenylyl sulfate <=> Thioredoxin disulfide + Sulfite + Adenosine 3',5'-bisphosphate (R02021, EC 1.8.4.8). Catalysed by phosphoadenosine phosphosulfate reductase: BN140_2192.
* Thiosulfate => Sulfate. Thiosulfate + 5 H2O + 8 Ferricytochrome c <=> 2 Sulfate + 8 Ferrocytochrome c + 10 H+ (R10151). Catalysed by S-sulfosulfanyl-L-cysteine sulfohydrolase: BN140_0431.
